AGORA2 Salmonella enterica subsp enterica serovar Enteritidis str 543463 42 20, a genome-scale metabolic model of Salmonella enterica subsp enterica serovar Enteritidis str 543463 42 20: subsystems with one or two reactions

- 3-hydroxypropanoyl-CoA(4-) <-> Water + acryloyl-CoA(4-) in the cytosol. 3-Hydroxypropionyl-CoA hydro-lyase, encoded by SEEE4220_RS27305.
Subsystem: Carbon fixation pathways in prokaryotes

- (2-Aminoethyl)phosphonate + Pyruvate -> L-alanine + Phosphonoacetaldehyde in the cytosol. 2 aminoethylphosphonate pyruvate transaminase (EC 2.6.1.37), encoded by SEEE4220_RS37315.
Subsystem: Phosphonate and phosphinate metabolism

- Benzamide + Water -> benzoate + Ammonium in the cytosol. Acylamide aminohydrolase (EC 3.5.1.4), encoded by SEEE4220_RS36715 or SEEE4220_RS26585.
Subsystem: Aminobenzoate degradation

- Benzamide [extracellular space] <-> Benzamide [periplasm]. Benzamide diffusion extracellular to periplasm, no gene assigned.
Subsystem: Transport, extracellular

- Water + Isochorismate -> 2,3-Dihydro-2,3-dihydroxybenzoate + Pyruvate in the cytosol. isochorismatase (EC 3.3.2.1), encoded by SEEE4220_RS45730.
- 2,3-Dihydro-2,3-dihydroxybenzoate + Nicotinamide adenine dinucleotide <-> 2,3-Dihydroxybenzoate + proton + Nicotinamide adenine dinucleotide - reduced in the cytosol. 2,3-dihydro-2,3-dihydroxybenzoate dehydrogenase (EC 1.3.1.28), encoded by SEEE4220_RS45725.
Subsystem: Biosynthesis of siderophore group nonribosomal peptides

- dTTP + D-Glucose 1-phosphate + proton -> dTDP-glucose(2-) + Diphosphate in the cytosol. Glucose-1-Phosphate Thymidylyltransferase (EC 2.7.7.24), encoded by SEEE4220_RS39700 or SEEE4220_RS27580.
- dTDP-glucose(2-) -> dTDP-4-dehydro-6-deoxy-alpha-D-glucose(2-) + Water in the cytosol. DTDPglucose 4, 6-Dehydratase (EC 4.2.1.46), encoded by SEEE4220_RS27585 or SEEE4220_RS38075 or SEEE4220_RS39690.
Subsystem: Nucleotide sugar metabolism

- L-Glutamyl-tRNA(Glu) + proton + Nicotinamide adenine dinucleotide phosphate - reduced -> L-Glutamate 1-semialdehyde + Nicotinamide adenine dinucleotide phosphate + tRNA (Glu) in the cytosol. glutamyl-tRNA reductase (EC 1.2.1.70), encoded by SEEE4220_RS25895.
- ATP + L-glutamate + tRNA (Glu) -> AMP + L-Glutamyl-tRNA(Glu) + Diphosphate in the cytosol. Glutamyl-tRNA synthetase (EC 6.1.1.17), encoded by SEEE4220_RS33260.
Subsystem: tRNA Charging

- Carbon dioxide + Water <-> proton + Bicarbonate in the cytosol. Carboxylic Acid Dissociation (EC 4.2.1.1), encoded by SEEE4220_RS46320 or SEEE4220_RS32170.
Subsystem: Miscellaneous

- Isopentenyl diphosphate <-> Dimethylallyl diphosphate in the cytosol. Isopentenyl-Diphosphate D-Isomerase (EC 5.3.3.2), encoded by SEEE4220_RS30205.
Subsystem: Squalene and cholesterol synthesis

- Water + Phosphonoacetaldehyde -> Acetaldehyde + hydrogenphosphate in the cytosol. phosphonoacetaldehyde hydrolase (EC 3.11.1.1), encoded by SEEE4220_RS37320.
Subsystem: Aminophosphonate metabolism

- Water + Diphosphate -> proton + 2 hydrogenphosphate in the cytosol. Inorganic Diphosphatase (EC 3.6.1.1), encoded by SEEE4220_RS30840.
Subsystem: Oxidative phosphorylation

- ATP + Lipoate <-> lipoyl-AMP(1-) + Diphosphate in the cytosol. RE1944 (EC 2.3.1.65), encoded by SEEE4220_RS31600 or SEEE4220_RS31595.
Subsystem: Lipoate metabolism

- ATP + Water + Selenide -> AMP + hydrogenphosphate + Selenophosphate in the cytosol. Selenophosphate Synthase (EC 2.7.9.3), encoded by SEEE4220_RS36000.
Subsystem: Selenoamino acid metabolism

- Naphthyl-2-methyl-succinic acid + Succinyl-CoA <-> Naphthyl-2-methyl-succinyl-CoA + Succinate in the cytosol. Acetyl-CoA:acetoacetyl-CoA transferase, alpha subunit (EC 2.8.3.8) (EC 2.8.3.-), encoded by SEEE4220_RS43635 and SEEE4220_RS43635.
Subsystem: Naphthalene degradation